Propanoate metabolism in Ureaplasma parvum serovar 3 str. ATCC 27815
Subsystem of KBase model GCF_000019345.1, a genome-scale metabolic model of Ureaplasma parvum serovar 3 str. ATCC 27815. It holds 4 reactions and 2 genes.
The model file names no subsystems; reactions are grouped by the subsystem or pathway that their identifiers have in BiGG, VMH, KEGG or MetaCyc, so a group may be only a fragment of its pathway.

1. propanoyl-CoA:phosphate propanoyltransferase, EC 2.3.1.-, 2.3.1.222, 2.3.1.8
   Phosphate + Propionyl-CoA <=> CoA + Propionyl phosphate  (cytosol)
   Genes: UPA3_RS00345

2. ATP:propanoate phosphotransferase, EC 2.7.2.1, 2.7.2.15
   ATP + Propionate <=> ADP + Propionyl phosphate  (cytosol)
   Genes: UPA3_RS02510

3. Propane-1,2-diol:NAD+ oxidoreductase, EC 1.1.1.77
   NADH + H+ + L-Lactaldehyde => NAD + 1,2-Propanediol  (cytosol)

4. Propane-1,2-diol hydro-lyase, EC 4.2.1.28
   1,2-Propanediol => H2O + Propanal  (cytosol)